Heme synthesis in Eubacterium rectale ERR1022482
Subsystem of AGORA2 Eubacterium rectale ERR1022482, a genome-scale metabolic model of Eubacterium rectale ERR1022482, version 2.01. It holds 7 reactions and 3 genes.

reaction | equation | compartment | EC | gene rule | PMID
Ferrochelatase, Cytosol | Fe2+ + Protoporphyrin → 2 H+ + Protoheme | cytosol | - | - | -
glutamate-1-semialdehyde aminotransferase | L-Glutamate 1-semialdehyde ⇌ 5-Amino-4-oxopentanoate | cytosol | 5.4.3.8 | - | -
Porphobilinogen Synthase | 2 5-Amino-4-oxopentanoate → 2 H2O + H+ + Porphobilinogen | cytosol | 4.2.1.24 | - | -
Hydroxymethylbilane Synthase | H2O + 4 Porphobilinogen → Hydroxymethylbilane + 4 Ammonium | cytosol | 2.5.1.61, 4.3.1.8 | ERR1022482.contigs.RAST.CDS.930 | -
Uroporphyrinogen-Iii Synthase | Hydroxymethylbilane → H2O + Uroporphyrinogen III | cytosol | 4.2.1.75 | ERR1022482.contigs.RAST.CDS.931 | -
Uroporphyrinogen Decarboxylase (Uroporphyrinogen Iii) | 4 H+ + Uroporphyrinogen III → 4 CO2 + Coproporphyrinogen III | cytosol | 4.1.1.37 | - | -
Coproporphyrinogen Oxidase (O2 Required) | Coproporphyrinogen III + 2 H+ + O2 → 2 CO2 + 2 H2O + Protoporphyrinogen IX | cytosol | 1.3.3.3 | ERR1022482.contigs.RAST.CDS.2860 | -

Genes: ERR1022482.contigs.RAST.CDS.2860, ERR1022482.contigs.RAST.CDS.930, ERR1022482.contigs.RAST.CDS.931